Lysine biosynthesis in Listeria monocytogenes serotype 1/2a str. 04-5457
Subsystem of 1196181.4 (emmamglass/PATHGENN), a genome-scale metabolic model of Listeria monocytogenes serotype 1/2a str. 04-5457. It holds 12 reactions and 19 genes.
The model file names no subsystems; reactions are grouped by the subsystem or pathway that their identifiers have in BiGG, VMH, KEGG or MetaCyc, so a group may be only a fragment of its pathway.
The model names genes by KEGG entries, such as lmn:LM5578_1767. These are probably homologs, not this organism's own genes.

1. N-Succinyl-LL-2,6-diaminoheptanedioate amidohydrolase (rxn01973_c), EC 3.5.1.18
   N-Succinyl-L-2,6-diaminopimelate + H2O <=> LL-2,6-Diaminopimelate + Succinate  (cytosol)
   Genes: lmn:LM5578_1767 or skl:C7J89_02830 or lmn:LM5578_0310 or lacy:A4V08_35160

2. N6-Acetyl-LL-2,6-diaminoheptanedioate amidohydrolase (rxn01972_c), EC 3.5.1.47
   N-acetyl-LL-2,6-diaminopimelate + H2O <=> LL-2,6-Diaminopimelate + Acetate  (cytosol)
   Genes: lmo:lmo1012

3. DAPE (rxn27789_c), EC 5.1.1.7
   LL-2,6-Diaminopimelate <=> meso-2,6-Diaminopimelate  (cytosol)
   Genes: lmo:lmo2018

4. Udp-N-Acetylmuramoyl-L-Alanyl-D-Glutamate:(L)-Meso-2,6-Diaminoheptanedioate Gamma-Ligase (Adp-Forming) (rxn02011_c), EC 6.3.2.13
   meso-2,6-Diaminopimelate + ATP + UDP-N-acetylmuramoyl-L-alanyl-D-glutamate => UDP-N-acetylmuramoyl-L-alanyl-D-gamma-glutamyl-meso-2-6-diaminopimelate + ADP + Phosphate + H+  (cytosol)
   Genes: lmn:LM5578_2241

5. UDP-N-acetylmuramoyl-L-alanyl-D-glutamyl-meso-2,6-diaminopimeloyl-D-alanyl-D-alanine synthetase (rxn13914_c), EC 6.3.2.10, 6.3.2.15
   Ala-Ala + UDP-N-acetylmuramoyl-L-alanyl-D-gamma-glutamyl-meso-2-6-diaminopimelate + ATP <=> UDP-N-acetylmuramoyl-L-alanyl-D-glutamyl-6-carboxy-L-lysyl-D-alanyl- D-alanine + ADP + Phosphate + H+  (cytosol)
   Genes: halk:CUU95_12670 or dsf:UWK_01734 or hmo:HM1_1592 or lmn:LM5578_0935 or kim:G3T16_04170

6. DAP-decarboxylase (rxn27788_c), EC 4.1.1.20
   H+ + meso-2,6-Diaminopimelate => L-Lysine + CO2  (cytosol)
   Genes: lmn:LM5578_2153

7. 2-Aminoadipic Aminotransferase (rxn17384_c), EC 2.6.1.39
   L-2-Aminoadipate + 2-Oxoglutarate <=> 2-Oxoadipate + L-Glutamate  (cytosol)
   Genes: lmoe:BN418_2525 or clb:Clo1100_2190

8. N-Succinyl-L-2,6-Diaminoheptanedioate:2-Oxoglutarate Amino-Transferase (rxn03087_c), EC 2.6.1.17
   2-Oxoglutarate + N-Succinyl-L-2,6-diaminopimelate <=> N-Succinyl-L-2-amino-6-oxopimelate + L-Glutamate  (cytosol)
   Genes: lmo:lmo1588

9. Acetyl-L,L-diaminopimelate aminotransferase (rxn03086_c), EC 2.6.1.-
   N-acetyl-LL-2,6-diaminopimelate + 2-Oxoglutarate <=> L-2-Acetamido-6-oxopimelate + L-Glutamate  (cytosol)
   Genes: lmn:LM5578_1088

10. Acetyl-CoA:L-2,3,4,5-tetrahydrodipicolinate N2-acetyltransferase (rxn03030_c), EC 2.3.1.89
   H2O + Acetyl-CoA + tetrahydrodipicolinate <=> L-2-Acetamido-6-oxopimelate + CoA  (cytosol)
   Genes: lmo:lmo1011

11. (S)-2,3,4,5-tetrahydropyridine-2,6-dicarboxylate:NAD(P)+ oxidoreductase (rxn27816_c), EC 1.3.1.26
   tetrahydrodipicolinate + NAD <=> Dihydrodipicolinate + NADH + H+  (cytosol)
   Genes: lmo:lmo1907

12. (S)-2,3,4,5-tetrahydropyridine-2,6-dicarboxylate:NAD(P)+ oxidoreductase (rxn27815_c), EC 1.3.1.26
   NADP + tetrahydrodipicolinate <=> NADPH + H+ + Dihydrodipicolinate  (cytosol)
   Genes: lmo:lmo1907

Genes: halk:CUU95_12670, dsf:UWK_01734, hmo:HM1_1592, lmn:LM5578_0935, kim:G3T16_04170, lmn:LM5578_1767, skl:C7J89_02830, lmn:LM5578_0310, lacy:A4V08_35160, lmoe:BN418_2525, clb:Clo1100_2190, lmo:lmo1588, lmn:LM5578_2241, lmo:lmo1907, lmn:LM5578_1088, lmo:lmo1012, lmo:lmo2018, lmn:LM5578_2153, lmo:lmo1011